Atrazine degradation in Sanguibacter keddieii (strain ATCC 51767 / DSM 10542 / NCFB 3025 / ST-74)
Subsystem of Path2Models BMID000000141078, a genome-scale metabolic model of Sanguibacter keddieii (strain ATCC 51767 / DSM 10542 / NCFB 3025 / ST-74). It holds 3 reactions and 3 genes.
The model assigns no subsystems; reactions are grouped by the KEGG pathway of their KEGG reaction, so a group may be only a fragment of its pathway. Arrows are two-way because the pipeline did not curate directions.

1. urea-1-carboxylate amidohydrolase (MNXR681_i), EC 3.5.1.54
   3 H(+) + urea-1-carboxylate + H2O ⇌ 2 CO(2) + 2 NH4(+)  (intracellular)
   Genes: Sked_16950 or MetaCyc_GHD3_1692_MONOMER

2. 4-(ethylamino)-2-hydroxy-6-(isopropylamino)-1,3,5-triazine ethylaminohydrolase (MNXR60338_i), EC 3.5.99.3
   H2O + 4-amino-6-chloro-1,3,5-triazin-2-ol ⇌ 2 H(+) + ammelide + Cl(-)  (intracellular)
   Genes: Sked_17350

3. 4-(Ethylamino)-2-hydroxy-6-(isopropylamino)-1,3,5-triazine ethylaminohydrolase (MNXR6544_i), EC 3.5.99.3
   H(+) + 4-ethylamino-6-isopropylamino-1,3,5-triazin-2-ol + H2O ⇌ N-isopropylammelide + ethylamine  (intracellular)
   Genes: Sked_17350

Genes: Sked_16950, MetaCyc_GHD3_1692_MONOMER, Sked_17350